Porphyrin and chlorophyll metabolism in Deferribacter desulfuricans (strain DSM 14783 / JCM 11476 / NBRC 101012 / SSM1)
Subsystem of Path2Models BMID000000142019, a genome-scale metabolic model of Deferribacter desulfuricans (strain DSM 14783 / JCM 11476 / NBRC 101012 / SSM1). It holds 57 reactions and 52 genes.
The model assigns no subsystems; reactions are grouped by the KEGG pathway of their KEGG reaction, so a group may be only a fragment of its pathway. Arrows are two-way because the pipeline did not curate directions.

- 2 H(+) + heme b <=> Fe(2+) + Protoporphyrin in the intracellular. protoheme ferro-lyase (protoporphyrin-forming) (EC 4.99.1.1), encoded by DEFDS_0319 or MetaCyc_GJ90_320_MONOMER.
- 4 H(+) + 4 Fe(2+) + dioxygen <=> 4 Fe(3+) + 2 H2O in the intracellular. Fe(II):oxygen oxidoreductase (EC 1.16.3.1), encoded by DEFDS_0829.
- H(+) + 2 H(+) + siroheme <=> Fe(2+) + sirohydrochlorin in the intracellular. S-Adenosyl-L-methionine:uroporphyrin-III C-methyltransferase (EC 4.99.1.4), encoded by DEFDS_2045.
- H(+) + NADH(2-) + sirohydrochlorin <=> NAD(+) + dihydrosirohydrochlorin in the intracellular. S-Adenosyl-L-methionine:uroporphyrin-III C-methyltransferase (EC 1.3.1.76, 2.1.1.107), encoded by DEFDS_2045.
- H(+) + 2 S-adenosyl-L-homocysteine + dihydrosirohydrochlorin <=> 2 S-adenosyl-L-methionine + uroporphyrinogen III(8-) in the intracellular. S-adenosyl-L-methionine:uroporphyrin-III C-methyltransferase (EC 2.1.1.107), encoded by DEFDS_2056.
- 2 CO(2) + 2 5'-deoxyadenosine + protoporphyrinogen(2-) + 2 L-methionine zwitterion <=> 2 S-adenosyl-L-methionine + coproporphyrinogen III(4-) in the intracellular. coproporphyrinogen-III:S-adenosyl-L-methionine oxidoreductase(decarboxylating) (EC 1.3.99.22), encoded by DEFDS_2032 or MetaCyc_GJ90_2026_MONOMER.
- H(+) + S-adenosyl-L-homocysteine + cobalt-factor III <=> S-adenosyl-L-methionine + cobalt-sirohydrochlorin in the intracellular. S-adenosyl-L-methionine:cobalt-factor-II C20-methyltransferase (EC 2.1.1.151), encoded by DEFDS_2055.
- S-adenosyl-L-homocysteine + cobalt-precorrin 4 <=> S-adenosyl-L-methionine + cobalt-precorrin 3 in the intracellular. R05809 (EC 2.1.1.131), encoded by DEFDS_2040.
- H(+) + S-adenosyl-L-homocysteine + cobalt-precorrin 5 <=> S-adenosyl-L-methionine + cobalt-precorrin 4 in the intracellular. cobalt-precorrin-4 methyltransferase (EC 2.1.1.133), encoded by DEFDS_2042.
- CO(2) + S-adenosyl-L-homocysteine + cobalt-precorrin-7 <=> S-adenosyl-L-methionine + cobalt-dihydro-precorrin 6 in the intracellular. R07774 (EC 2.1.1.-), encoded by DEFDS_2043.
- H(+) + precorrin-3A(7-) + S-adenosyl-L-homocysteine <=> S-adenosyl-L-methionine + dihydrosirohydrochlorin in the intracellular. S-adenosyl-L-methionine:precorrin-4 C20-methyltransferase (EC 2.1.1.130), encoded by DEFDS_2055.
- 2 H(+) + precorrin-4(8-) + S-adenosyl-L-homocysteine <=> precorrin-3B(7-) + S-adenosyl-L-methionine in the intracellular. S-adenosyl-L-methionine:precorrin-3B C17-methyltransferase (EC 2.1.1.131), encoded by DEFDS_2040.
- H(+) + precorrin-5(8-) + S-adenosyl-L-homocysteine <=> precorrin-4(8-) + S-adenosyl-L-methionine in the intracellular. S-adenosyl-L-methionine:precorrin-4 C11 methyltransferase (EC 2.1.1.133), encoded by DEFDS_2042 or MetaCyc_GJ90_2036_MONOMER.
- 2 H(+) + S-adenosyl-L-homocysteine + cobalt-precorrin-6A <=> S-adenosyl-L-methionine + Cobalt-precorrin 5B in the intracellular. S-adenosyl-L-methionine:cobalt-precorrin-5B (C1)-methyltransferase (EC 2.1.1.195), encoded by DEFDS_2044.
- H(+) + acetaldehyde + Cobalt-precorrin 5B <=> 2 H(+) + H2O + cobalt-precorrin 5 in the intracellular. cobalt-precorrin 5A acylhydrolase (EC 3.7.1.12), encoded by DEFDS_2041.
- S-adenosyl-L-homocysteine + magnesium-protoporphyrin IX 13-monomethyl ester <=> S-adenosyl-L-methionine + Mg-protoporphyrin in the intracellular. S-adenosyl-L-methionine:magnesium-protoporphyrin-IX O-methyltransferase (EC 2.1.1.11), no gene assigned.
- 2 H(+) + CO(2) + precorrin-8X(7-) + 2 S-adenosyl-L-homocysteine <=> 2 S-adenosyl-L-methionine + precorrin-6B in the intracellular. S-Adenosyl-L-methionine:1-precorrin-6Y C5,15-methyltransferase (C-12-decarboxylating) (EC 2.1.1.132), encoded by MetaCyc_GJ90_2037_MONOMER.
- H(+) + H(+) + precorrin-6A + NADPH <=> NADP(+) + precorrin-6B in the intracellular. precorrin-6Y:NADP+ oxidoreductase (EC 1.3.1.54), encoded by DEFDS_2053.
- H(+) + NADPH + L-glutamyl-tRNA(Glu) <=> (S)-4-amino-5-oxopentanoic acid zwitterion + NADP(+) + tRNA(Glu) in the intracellular. L-glutamate-semialdehyde: NADP+ oxidoreductase(L-glutamyl-tRNA(Glu)-forming) (EC 1.2.1.70), encoded by DEFDS_0809 or MetaCyc_GJ90_803_MONOMER.
- 5-aminolevulinate <=> (S)-4-amino-5-oxopentanoic acid zwitterion in the intracellular. (S)-4-Amino-5-oxopentanoate 4,5-aminomutase (EC 5.4.3.8), encoded by DEFDS_1739 or MetaCyc_GJ90_1728_MONOMER.
- H(+) + cobalt-precorrin-6A + NADPH <=> NADP(+) + cobalt-dihydro-precorrin 6 in the intracellular. R05812 (EC 1.3.1.54), encoded by DEFDS_2053.
- H2O + NADP(+) + 131-hydroxy-magnesium-protoporphyrin IX 13-monomethyl ester <=> H(+) + dioxygen + NADPH + magnesium-protoporphyrin IX 13-monomethyl ester in the intracellular. magnesium-protoporphyrin-IX 13-monomethyl ester,NADPH:oxygen oxidoreductase (hydroxylating) (EC 1.14.13.81), no gene assigned.
- 3 hydrogen peroxide + Protoporphyrin <=> protoporphyrinogen(2-) + 3 dioxygen in the intracellular. protoporphyrinogen-IX:oxygen oxidoreductase (EC 1.3.3.4), encoded by DEFDS_1356 or MetaCyc_GJ90_1345_MONOMER.
- 2 H(+) + dioxygen + coproporphyrinogen III(4-) <=> 2 CO(2) + 2 H2O + protoporphyrinogen(2-) in the intracellular. Coproporphyrinogen:oxygen oxidoreductase(decarboxylating) (EC 1.3.3.3), encoded by DEFDS_2032.
- 4 H(+) + uroporphyrinogen III(8-) <=> 4 CO(2) + coproporphyrinogen III(4-) in the intracellular. Uroporphyrinogen-III carboxy-lyase (EC 4.1.1.37), encoded by DEFDS_0318 or MetaCyc_GJ90_319_MONOMER.
- 4 H(+) + uroporphyrinogen I <=> 4 CO(2) + coproporphyrinogen I in the intracellular. Uroporphyrinogen I carboxy-lyase (EC 4.1.1.37), encoded by DEFDS_0318 or MetaCyc_GJ90_319_MONOMER.
- H(+) + O-phosphonato-L-threonine(2-) <=> CO(2) + (R)-1-ammoniopropan-2-yl phosphate(1-) in the intracellular. L-threonine-O-3-phosphate carboxy-lyase (EC 4.1.1.81), encoded by DEFDS_2048 or MetaCyc_GJ90_2042_MONOMER.
- H(+) + ADP + adenosylcobinamide phosphate(1-) + phosphate <=> (R)-1-ammoniopropan-2-yl phosphate(1-) + ATP + adenosylcobyrate in the intracellular. adenosylcobyric acid:(R)-1-aminopropan-2-yl phosphate ligase (EC 6.3.1.10), encoded by DEFDS_2046 or MetaCyc_GJ90_2040_MONOMER.
- 4 H(+) + 4 ADP + adenosylcobyrate + 4 L-glutamate + 4 phosphate <=> adenosylcob(III)yrinate a,c-diamide + 4 H2O + 4 ATP + 4 L-glutamine zwitterion in the intracellular. R05225 (EC 6.3.5.10), encoded by DEFDS_2047 or MetaCyc_GJ90_2041_MONOMER.
- H(+) + ATP + Cob(I)yrinate a,c diamide <=> adenosylcob(III)yrinate a,c-diamide + triphosphate(4-) in the intracellular. ATP:cob(I)yrinic acid-a,c-diamide Cobeta-adenosyltransferase (EC 2.5.1.17), encoded by DEFDS_0534.
- H(+) + cob(I)inamide + ATP <=> triphosphate(4-) + adenosylcobinamide in the intracellular. ATP:cobinamide Cobeta-adenosyltransferase (EC 2.5.1.17), encoded by DEFDS_0534 or MetaCyc_GJ90_532_MONOMER.
- H(+) + ADP + adenosylcobinamide phosphate(1-) <=> ATP + adenosylcobinamide in the intracellular. R05221 (EC 2.7.1.156), encoded by DEFDS_2051.
- H(+) + GTP + adenosylcobinamide <=> H(+) + GDP(2-) + adenosylcobinamide phosphate(1-) in the intracellular. R06558 (EC 2.7.1.156), encoded by DEFDS_2051.
- H(+) + GTP + adenosylcobinamide phosphate(1-) <=> diphosphate(3-) + adenosylcobinamide-GDP in the intracellular. R05222 (EC 2.7.7.62), encoded by DEFDS_2051 or MetaCyc_GJ90_2045_MONOMER.
- H(+) + GMP(3-) + adenosylcobalamin <=> adenosylcobinamide-GDP + alpha-ribazole in the intracellular. R05223 (EC 2.7.8.26), encoded by DEFDS_2049 or MetaCyc_GJ90_2043_MONOMER.
- alpha-ribazole + phosphate <=> alpha-ribazole 5'-phosphate(2-) + H2O in the intracellular. R04594 (EC 3.1.3.73), no gene assigned.
- H(+) + alpha-ribazole 5'-phosphate(2-) + nicotinate <=> 5,6-dimethylbenzimidazole + nicotinate beta-D-ribonucleotide in the intracellular. Nicotinate-nucleotide:dimethylbenzimidazole phospho-D-ribosyltransferase (EC 2.4.2.21), encoded by DEFDS_2050 or MetaCyc_GJ90_2044_MONOMER.
- ATP + L-glutamate + tRNA(Glu) <=> diphosphate(3-) + AMP + L-glutamyl-tRNA(Glu) in the intracellular. L-glutamate:tRNA(Glu) ligase (AMP-forming) (EC 6.1.1.17, 6.1.1.24), encoded by DEFDS_1071 or MetaCyc_GJ90_1061_MONOMER.
- H(+) + adenosylcobinamide + ADP + phosphate <=> (2R)-2-hydroxypropylammonium + ATP + adenosylcobyrate in the intracellular. adenosylcobyric acid:(R)-1-aminopropan-2-ol ligase (ADP-forming) (EC 6.3.1.10), encoded by DEFDS_2046.
- H2O + adenosylcobinamide <=> (2R)-2-hydroxypropylammonium + adenosylcobyrate in the intracellular. adenosylcobinamide amidohydrolase (EC 3.5.1.90), encoded by DEFDS_2046.
- H(+) + ATP + cob(I)alamin <=> triphosphate(4-) + adenosylcobalamin in the intracellular. ATP:cob(I)alamin Co-beta-adenosyltransferase (EC 2.5.1.17), encoded by MetaCyc_GJ90_532_MONOMER.
- 2 H2O + 2 ATP + 2 L-glutamine zwitterion + hydrogenobyrinate <=> 2 H(+) + 2 ADP + 2 L-glutamate + 2 phosphate + hydrogenobyrinate a,c-diamide in the intracellular. R05224 (EC 6.3.5.9), encoded by DEFDS_2061 or MetaCyc_GJ90_2055_MONOMER.
- 2 H(+) + 2 ADP + 2 L-glutamate + 2 phosphate + cob(II)yrinic acid a,c diamide(4-) <=> cob(II)yrinate(6-) + 2 H2O + 2 ATP + 2 L-glutamine zwitterion in the intracellular. cobyrinate:L-glutamine amido-ligase (ADP-forming) (EC 6.3.5.11), encoded by DEFDS_2061.
- cob(II)yrinate(6-) <=> cobalt-precorrin-8X in the intracellular. R05814 (EC 5.4.1.2), encoded by DEFDS_2054.
- H2O + ATP + Co(2+) + hydrogenobyrinate a,c-diamide <=> 3 H(+) + ADP + phosphate + cob(II)yrinic acid a,c diamide(4-) in the intracellular. hydrogenobyrinic-acid-a,c-diamide:cobalt cobalt-ligase (ADP-forming) (EC 6.6.1.2), no gene assigned.
- Protoporphyrin + 3 Menaquinol <=> protoporphyrinogen(2-) + 3 Menaquinone in the intracellular. protoporphyrinogen IX:menaquinone oxidoreductase (EC 1.3.5.3), encoded by DEFDS_1356.
- 2 H2O + NADP(+) + 131-oxo-magnesium-protoporphyrin IX 13-monomethyl ester <=> H(+) + dioxygen + NADPH + 131-hydroxy-magnesium-protoporphyrin IX 13-monomethyl ester in the intracellular. magnesium-protoporphyrin-IX 13-monomethyl ester,NADPH:oxygen oxidoreductase (hydroxylating) (EC 1.14.13.81), no gene assigned.
- 2 H2O + NADP(+) + divinyl protochlorophyllide a <=> H(+) + dioxygen + NADPH + 131-oxo-magnesium-protoporphyrin IX 13-monomethyl ester in the intracellular. magnesium-protoporphyrin-IX 13-monomethyl ester,NADPH:oxygen oxidoreductase (hydroxylating) (EC 1.14.13.81), no gene assigned.
- H(+) + NADPH + monovinyl protochlorophyllide a <=> NADP(+) + chlorophyllide a in the intracellular. Chlorophyllide-a:NADP+ 7,8-oxidoreductase (EC 1.3.1.33), no gene assigned.
- reduced ferredoxin + 2 ATP + chlorophyllide a <=> oxidized ferredoxin + 2 ADP + 2 phosphate + monovinyl protochlorophyllide a in the intracellular. ATP-dependent ferredoxin:protochlorophyllide-a 7,8-oxidoreductase (EC 1.3.7.7), no gene assigned.
- H(+) + NADPH + divinyl protochlorophyllide a <=> NADP(+) + monovinyl protochlorophyllide a in the intracellular. chlorophyllide-a:NADP+ oxidoreductase (EC 1.3.1.33, 1.3.1.75), encoded by MetaCyc_GJ90_551_MONOMER.
- H2O + ATP + Mg(2+) + Protoporphyrin <=> 3 H(+) + ADP + phosphate + Mg-protoporphyrin in the intracellular. Magnesium-protoporphyrin IX chelatase (EC 6.6.1.1), encoded by MetaCyc_GJ90_2087_MONOMER.
- H(+) + cobalt-sirohydrochlorin <=> Co(2+) + sirohydrochlorin in the intracellular. sirohydrochlorin cobalt-lyase (EC 4.99.1.3), encoded by DEFDS_2060 or MetaCyc_GJ90_2054_MONOMER.
- H2O + uroporphyrinogen III(8-) <=> preuroporphyrinogen(8-) in the intracellular. Hydroxymethylbilane hydro-lyase(cyclizing) (EC 4.2.1.75), encoded by DEFDS_0811.
- H2O + 4 porphobilinogen(1-) <=> 4 NH4(+) + preuroporphyrinogen(8-) in the intracellular. porphobilinogen:(4-[2-carboxyethyl]-3-[carboxymethyl]pyrrol-2-yl)methyltransferase (hydrolysing) (EC 2.5.1.61, 4.2.1.24, 4.3.1.8), encoded by DEFDS_0810.
- H(+) + 2 H2O + porphobilinogen(1-) <=> 2 5-aminolevulinate in the intracellular. 5-aminolevulinate hydro-lyase (adding 5-aminolevulinate and cyclizing; porphobilinogen-forming) (EC 4.2.1.24), encoded by DEFDS_0812 or MetaCyc_GJ90_806_MONOMER.
- H(+) + precorrin-8X(7-) <=> hydrogenobyrinate in the intracellular. Precorrin 8X 11,12-methylmutase (EC 5.4.1.2), encoded by DEFDS_2054 or MetaCyc_GJ90_2048_MONOMER.